A KEGG organism pathway
Organism: Bifidobacterium crudilactis UW_FK_BIF1_1
Genes are placed on KEGG's reference pathway by orthology. The organism may not use every step.
Only part of this genome's gene assignments is listed here.

Reactions:
- Acetaldehyde => Acetyl-CoA. Acetaldehyde + CoA + NAD+ <=> Acetyl-CoA + NADH + H+ (R00228, EC 1.2.1.10). Catalysed by acetaldehyde dehydrogenase / alcohol dehydrogenase: adhE (ACFWT0_10130).
- 1-Hydroxymethylnaphthalene => 1-Naphthaldehyde. 1-Hydroxymethylnaphthalene + NAD+ <=> 1-Naphthaldehyde + NADH + H+ (R06917, EC 1.1.1.1). Catalysed by acetaldehyde dehydrogenase / alcohol dehydrogenase: adhE.
- (2-Naphthyl)methanol => 2-Naphthaldehyde. (2-Naphthyl)methanol + NAD+ <=> 2-Naphthaldehyde + NADH + H+ (R06927, EC 1.1.1.1). Catalysed by acetaldehyde dehydrogenase / alcohol dehydrogenase: adhE.

The pathway described above: Degradation of aromatic compounds - Bifidobacterium crudilactis UW_FK_BIF1_1
KEGG pathway bcru01220
Class: Pathway map

Microorganisms are known to be capable of degrading diverse chemical substances including man-made chemicals in the environment that are mostly aromatic compounds. This diagram illustrates combination patterns of reaction modules for biodegradation of aromatic compounds, consisting of three main types of ring dihydroxylation modules, followed by meta- or ortho-cleavage modules, together with an optional preprocessing module for converting methyl group to carboxyl group on the aromatic ring.
